1048264.3 (emmamglass/PATHGENN): Glyoxylate and dicarboxylate metabolism
Organism: Streptococcus pyogenes HKU QMH11M0907901
3 reactions and 4 genes.
The model file names no subsystems; reactions are grouped by the subsystem or pathway that their identifiers have in BiGG, VMH, KEGG or MetaCyc, so a group may be only a fragment of its pathway.
Identifiers like spg:SpyM3_0664 are KEGG genes, often of other species, which seem to stand in for this genome's matching genes.

- Glycine + Tetrahydrofolate + NAD <=> NH3 + 5-10-Methylenetetrahydrofolate + NADH + CO2 in the cytosol. Aminomethyltransferase (EC 1.4.4.2, 1.8.1.4, 2.1.2.10), encoded by spg:SpyM3_0664 or spz:M5005_Spy0931.
- 4-Hydroxy-2-oxoglutarate <=> Glyoxalate + Pyruvate in the cytosol. 2-Keto-4-Hydroxyglutaric Aldolase (EC 4.1.3.16, 4.1.3.42), encoded by spg:SpyM3_0451.
- 2-Phosphoglycolate + H2O => Glycolate + Phosphate in the cytosol. Phosphoglycolate Phosphatase, Glyoxysomal (EC 3.1.3.18), encoded by bfa:Bfae_15630.

Genes: spg:SpyM3_0664, spz:M5005_Spy0931, spg:SpyM3_0451, bfa:Bfae_15630